A KEGG organism pathway
Organism: Candidate division SR1 bacterium RAAC1_SR1_1 (Prokaryotes > Bacteria > Bacteria incertae sedis > unclassified Absconditabacteria)
Genes are placed on KEGG's reference pathway by orthology. The organism may not use every step.
Only part of this genome's gene assignments is listed here.

[Reactions]
Acetyl-CoA => Pyruvate. 2 Reduced ferredoxin + Acetyl-CoA + CO2 + 2 H+ <=> 2 Oxidized ferredoxin + Pyruvate + CoA (R01196, EC 1.2.7.11). Catalysed by 2-oxoglutarate/2-oxoacid ferredoxin oxidoreductase subunit alpha: P148_SR1C001G0449; 2-oxoglutarate/2-oxoacid ferredoxin oxidoreductase subunit beta: P148_SR1C001G0450.
Pyruvate => Phosphoenolpyruvate. ATP + Pyruvate + Orthophosphate <=> AMP + Phosphoenolpyruvate + Diphosphate (R00206, EC 2.7.9.1). Catalysed by pyruvate, orthophosphate dikinase: P148_SR1C001G0082.
Succinyl-CoA => 2-Oxoglutarate. 2 Reduced ferredoxin + Succinyl-CoA + CO2 + 2 H+ <=> 2 Oxidized ferredoxin + 2-Oxoglutarate + CoA (R01197, EC 1.2.7.11, 1.2.7.3). Catalysed by 2-oxoglutarate/2-oxoacid ferredoxin oxidoreductase subunit alpha: P148_SR1C001G0449; 2-oxoglutarate/2-oxoacid ferredoxin oxidoreductase subunit beta: P148_SR1C001G0450.
10-Formyltetrahydrofolate => 5,10-Methenyltetrahydrofolate. 5,10-Methenyltetrahydrofolate + H2O <=> 10-Formyltetrahydrofolate + H+ (R01655, EC 3.5.4.9). Catalysed by methylenetetrahydrofolate dehydrogenase (NADP+) / methenyltetrahydrofolate cyclohydrolase: folD (P148_SR1C001G0831).
5,10-Methenyltetrahydrofolate => 5,10-Methylenetetrahydrofolate. 5,10-Methylenetetrahydrofolate + NADP+ <=> 5,10-Methenyltetrahydrofolate + NADPH (R01220, EC 1.5.1.5). Catalysed by methylenetetrahydrofolate dehydrogenase (NADP+) / methenyltetrahydrofolate cyclohydrolase: folD.

Name of this pathway: Carbon fixation pathways in prokaryotes - Candidate division SR1 bacterium RAAC1_SR1_1
KEGG pathway srb00720
Class: Metabolism > Energy metabolism
